One subsystem of MYb416 (Mvgnu/glyclact), a genome-scale metabolic model of an organism or community that the file does not name: 16 reactions and 36 genes.
The model file names no subsystems; reactions are grouped by the subsystem or pathway that their identifiers have in BiGG, VMH, KEGG or MetaCyc, so a group may be only a fragment of its pathway.

reaction | equation | compartment | EC | gene rule | PMID
GABA transport via ABC system  periplasm | 4-Aminobutanoate [periplasm] + ATP [cytosol] + H2O [cytosol] → 4-Aminobutanoate [cytosol] + ADP [cytosol] + H+ [cytosol] + Phosphate [cytosol] | several | - | DNICLGPH_00082 and DNICLGPH_03391 | -
L Alaninylglutamate  LalaLglu  transport via ABC system  periplasm | L-alanine-L-glutamate [periplasm] + ATP [cytosol] + H2O [cytosol] → L-alanine-L-glutamate [cytosol] + ADP [cytosol] + H+ [cytosol] + Phosphate [cytosol] | several | - | (DNICLGPH_01892 and DNICLGPH_01893 and DNICLGPH_02303 and DNICLGPH_03276) or (DNICLGPH_01892 and DNICLGPH_01893 and DNICLGPH_02303 and DNICLGPH_02305 and DNICLGPH_03276) | -
Beta alanyl L alanine transport via ABC system  periplasm | ATP [cytosol] + Beta Alaninamide [periplasm] + H2O [cytosol] → ADP [cytosol] + Beta Alaninamide [cytosol] + H+ [cytosol] + Phosphate [cytosol] | several | - | (DNICLGPH_01892 and DNICLGPH_01893 and DNICLGPH_02303 and DNICLGPH_03276) or (DNICLGPH_01892 and DNICLGPH_01893 and DNICLGPH_02303 and DNICLGPH_02305 and DNICLGPH_03276) | -
Carnosine transport via ABC system  periplasm | ATP [cytosol] + L-Carnosine [periplasm] + H2O [cytosol] → ADP [cytosol] + L-Carnosine [cytosol] + H+ [cytosol] + Phosphate [cytosol] | several | - | (DNICLGPH_01892 and DNICLGPH_01893 and DNICLGPH_02303 and DNICLGPH_03276) or (DNICLGPH_01892 and DNICLGPH_01893 and DNICLGPH_02303 and DNICLGPH_02305 and DNICLGPH_03276) | -
Choline sulfate ABC transporter | ATP [cytosol] + Choline sulfate [periplasm] + H2O [cytosol] → ADP [cytosol] + Choline sulfate [cytosol] + H+ [cytosol] + Phosphate [cytosol] | several | - | (DNICLGPH_03160 and DNICLGPH_03161 and DNICLGPH_03162) or (DNICLGPH_03160 and DNICLGPH_03162 and DNICLGPH_03163) | -
D lysine transport via ABC system  periplasm | ATP [cytosol] + H2O [cytosol] + D-Lysine [periplasm] → ADP [cytosol] + H+ [cytosol] + D-Lysine [cytosol] + Phosphate [cytosol] | several | - | DNICLGPH_03861 or (DNICLGPH_01845 and DNICLGPH_01846) | -
Dimethyl sulfone transport via ABC system  periplasm | ATP [cytosol] + Dimethyl sulfone [periplasm] + H2O [cytosol] → ADP [cytosol] + Dimethyl sulfone [cytosol] + H+ [cytosol] + Phosphate [cytosol] | several | - | DNICLGPH_03457 or (DNICLGPH_02463 and DNICLGPH_02464 and DNICLGPH_05100) | -
D Ornithine transport via ABC system  periplasm | ATP [cytosol] + H2O [cytosol] + D-Ornithine [periplasm] → ADP [cytosol] + H+ [cytosol] + D-Ornithine [cytosol] + Phosphate [cytosol] | several | - | DNICLGPH_01845 and DNICLGPH_01846 | -
L Glycinilglycine  Gly Gly  transport via ABC system  periplasm | ATP [cytosol] + Glycylglycine [periplasm] + H2O [cytosol] → ADP [cytosol] + Glycylglycine [cytosol] + H+ [cytosol] + Phosphate [cytosol] | several | - | (DNICLGPH_01892 and DNICLGPH_01893 and DNICLGPH_02303 and DNICLGPH_03276) or (DNICLGPH_01892 and DNICLGPH_01893 and DNICLGPH_02303 and DNICLGPH_02305 and DNICLGPH_03276) | -
L leucylleucine  leuleu  transport via ABC system  periplasm | ATP [cytosol] + H2O [cytosol] + Leucylleucine [periplasm] → ADP [cytosol] + H+ [cytosol] + Leucylleucine [cytosol] + Phosphate [cytosol] | several | - | (DNICLGPH_01892 and DNICLGPH_01893 and DNICLGPH_02303 and DNICLGPH_03276) or (DNICLGPH_01892 and DNICLGPH_01893 and DNICLGPH_02303 and DNICLGPH_02305 and DNICLGPH_03276) | -
Phenylacetaldehyde transport via ABC system  periplasm | ATP [cytosol] + H2O [cytosol] + Phenylacetaldehyde [periplasm] → ADP [cytosol] + H+ [cytosol] + Phenylacetaldehyde [cytosol] + Phosphate [cytosol] | several | - | DNICLGPH_01986 | -
Phenyl ethylamine transport via ABC system  periplasm | ATP [cytosol] + H2O [cytosol] + Phenethylamine [periplasm] → ADP [cytosol] + H+ [cytosol] + Phenethylamine [cytosol] + Phosphate [cytosol] | several | - | DNICLGPH_01986 | -
Phosphate transport via ABC system  uptake  periplasm | ATP [cytosol] + H2O [cytosol] + Diphosphate [periplasm] → ADP [cytosol] + H+ [cytosol] + Phosphate [cytosol] + Diphosphate [cytosol] | several | - | DNICLGPH_01930 and DNICLGPH_04303 and DNICLGPH_04304 and DNICLGPH_04305 | -
Siroheme transport via ABC system  periplasm to cytosol | ATP [cytosol] + H2O [cytosol] + Siroheme [periplasm] → ADP [cytosol] + H+ [cytosol] + Phosphate [cytosol] + Siroheme [cytosol] | several | - | DNICLGPH_03054 and DNICLGPH_03055 and DNICLGPH_03057 and DNICLGPH_04766 | -
Urea transport via ABC system (periplasm) | ATP [cytosol] + H2O [cytosol] + Urea [periplasm] → ADP [cytosol] + H+ [cytosol] + Phosphate [cytosol] + Urea [cytosol] | several | - | (DNICLGPH_01676 and DNICLGPH_01678 and DNICLGPH_01679 and DNICLGPH_02278) or (DNICLGPH_04840 and DNICLGPH_04841 and DNICLGPH_04842 and DNICLGPH_04843 and DNICLGPH_04844) | -
Pentanesulfonate transport via ABC system  periplasm | ATP [cytosol] + H2O [cytosol] + Pentanesulfonate [periplasm] → ADP [cytosol] + H+ [cytosol] + Pentanesulfonate [cytosol] + Phosphate [cytosol] | several | - | DNICLGPH_03457 or (DNICLGPH_02463 and DNICLGPH_02464 and DNICLGPH_05100) | -

Subsystem: Transport, ABC system